One subsystem of RA8 (SystemsBioinformatics/pub-data), a genome-scale metabolic model of Pseudomonas putida KT2440: 5 reactions and 5 genes.

1. histidase, EC 4.3.1.3
   L-histidine → ammonium + urocanate  (system)
   Genes: PP_5032

2. urocanase, EC 4.2.1.49
   urocanate + H2O → 4-imidazolone-5-propanoate  (system)
   Genes: PP_5033

3. imidazolonepropionase;imidazolone-5-propionate hydrolase;imidazole propionase, EC 3.5.2.7
   4-imidazolone-5-propanoate + H2O → N-formimino-L-glutamate  (system)
   Genes: PP_5030
   Evidence: PMID 16990261

4. formiminoglutamate deiminase, EC 3.5.3.13
   N-formimino-L-glutamate + H2O → ammonium + N-formyl-L-glutamate  (system)
   Genes: PP_5036

5. N-formylglutamate amidohydrolase, EC 3.5.1.68
   N-formyl-L-glutamate + H2O → formate + L-glutamate  (system)
   Genes: PP_5029

Subsystem: L-histidine degradation II